One subsystem of 2015_07_15_model (marichards/methanococcus), a genome-scale metabolic model of an organism or community that the file does not name: 3 reactions and 2 genes.

- Chorismate => Pyruvate + 4-Hydroxybenzoate in the cytosol. chorismate pyruvate-lyase (4-hydroxybenzoate-forming) (EC 4.1.3.40), encoded by mmp0543.
- Riboflavin + ATP => ADP + FMN in the cytosol. ATP:riboflavin 5'-phosphotransferase (EC 2.7.1.26), no gene assigned.
- S-Adenosyl-L-methionine + 2-Octaprenyl-6-methoxy-1_4-benzoquinone => H + S-Adenosyl-homocysteine + 2-Octaprenyl-3-methyl-6-methoxy-1_4-benzoquinone in the cytosol. rxn03397_c0 (EC 2.1.1.-), encoded by mmp0497.

Subsystem: Ubiquionine Biosynthesis